chlorophyll a biosynthesis II in an organism or community that the file does not name
Subsystem of Generated from BioCyc Pathway/Genome Database (AgileBioFoundry/synelcyc), a genome-scale metabolic model of an organism or community that the file does not name. It holds 4 reactions and 3 genes.

- H+ + chlorophyllide a + geranylgeranyl diphosphate -> geranylgeranyl-chlorophyll a + diphosphate in the CCO-CYTOSOL. RXN-7663 (EC 2.5.1.-), encoded by SYNPCC7942_2084.
- H+ + geranylgeranyl-chlorophyll a + NADPH -> dihydrogeranylgeranyl-chlorophyll a + NADP+ in the CCO-CYTOSOL. RXN-7664 (EC 1.3.1.-), encoded by (SYNPCC7942_0508) or (SYNPCC7942_0385).
- H+ + dihydrogeranylgeranyl-chlorophyll a + NADPH -> tetrahydrogeranylgeranyl-chlorophyll a + NADP+ in the CCO-CYTOSOL. RXN-7665 (EC 1.3.1.-), encoded by (SYNPCC7942_0508) or (SYNPCC7942_0385).
- tetrahydrogeranylgeranyl-chlorophyll a + NADPH + H+ -> chlorophyll a + NADP+ in the CCO-CYTOSOL. RXN-7666 (EC 1.3.1.-), encoded by (SYNPCC7942_0508) or (SYNPCC7942_0385).